Aromatic Acid Breakdown in Methylobacterium populi BJ001
Subsystem of EMBL GEMs Methylobacterium populi BJ001, a genome-scale metabolic model of Methylobacterium populi BJ001. It holds 3 reactions and 2 genes.
The model file names no subsystems; reactions are grouped by the subsystem or pathway that their identifiers have in BiGG, VMH, KEGG or MetaCyc, so a group may be only a fragment of its pathway.

reaction | equation | compartment | EC | gene rule | PMID
3HOXPACt2pp: HPA permease | H+ [periplasm] + 3 Hydroxyphenylacetic acid [periplasm] => H+ [cytosol] + 3 Hydroxyphenylacetic acid [cytosol] | several | - | MPOP_RS22995 [WP_012456352_1] | -
3HPAOX: HPA monooxygenase | H+ + NADH + O2 + 3 Hydroxyphenylacetic acid => H2O + NAD+ + 3-4-Dihydroxyphenylacetate | cytosol | 1.14.14.9 | - | -
PACt1: Phenylacetic acid transport via outer membrane porin | Phenylacetic acid [extracellular space] <=> Phenylacetic acid [periplasm] | several | - | MPOP_RS11375 [WP_012454174_1] | -

Genes: MPOP_RS22995, MPOP_RS11375